AGORA2 Staphylococcus aureus B53639: CoA synthesis
Organism: Staphylococcus aureus B53639
11 reactions and 10 genes.

reaction | equation | compartment | EC | gene rule | PMID
ACPS1: acyl-carrier protein synthase | apoprotein + Coenzyme A => acyl carrier protein + proton + adenosine 3,5-bismonophosphate(4-) | cytosol | 2.7.8.7 | U1E_RS14060 | -
MOHMT: 3-methyl-2-oxobutanoate hydroxymethyltransferase | 3-methyl-2-oxobutanoate + Water + 5,10-Methylenetetrahydrofolate => 2-Dehydropantoate + 5,6,7,8-Tetrahydrofolate | cytosol | 2.1.2.11 | 1157036.3.2521.peg | -
DPR: 2-dehydropantoate 2-reductase | 2-Dehydropantoate + proton + Nicotinamide adenine dinucleotide phosphate - reduced => Nicotinamide adenine dinucleotide phosphate + (R)-Pantoate | cytosol | 1.1.1.169 | 1157036.3.2366.peg or 1157036.3.2522.peg | -
PANTS: pantothenate synthase | beta-alanine + ATP + (R)-Pantoate => AMP + proton + (R)-Pantothenate + Diphosphate | cytosol | 6.3.2.1 | 1157036.3.2520.peg | -
PNTK: Pantothenate Kinase | ATP + (R)-Pantothenate => D-4-Phosphopantothenate + ADP + proton | cytosol | 2.7.1.33 | 1157036.3.2053_8.peg | -
PPNCL3: Phosphopantothenate-Cysteine Ligase | D-4-Phosphopantothenate + ATP + L-cysteine => N-((R)-4-Phosphopantothenoyl)-L-cysteine + AMP + proton + Diphosphate | cytosol | 6.3.2.-, 6.3.2.5 | U1E_RS09610 | -
PPCDC: Phosphopantothenoylcysteine Decarboxylase | N-((R)-4-Phosphopantothenoyl)-L-cysteine + proton => Carbon dioxide + Pantetheine 4-phosphate | cytosol | 4.1.1.36 | 1157036.3.1114.peg | -
PTPAT: Phosphopantetheine Adenylyltransferase (Ec 2.7.7.3) | ATP + proton + Pantetheine 4-phosphate => Dephospho-CoA + Diphosphate | cytosol | - | 1157036.3.1023_15.peg | -
DPCOAK: Dephospho Coenzyme A Kinase | ATP + Dephospho-CoA => ADP + Coenzyme A + proton | cytosol | 2.7.1.24 | 1157036.3.1594_12.peg | -
r0578: ATP:Pantothenate 4-Phosphotransferase | ATP + pantetheine <=> ADP + proton + Pantetheine 4-phosphate | cytosol | 2.7.1.33 | 1157036.3.2053_8.peg | -
r0671: (R)-4-Phosphopantothenate:L-Cysteine Ligase Ec:6.3.2.5 | D-4-Phosphopantothenate + CTP + L-cysteine => N-((R)-4-Phosphopantothenoyl)-L-cysteine + CMP + proton + Diphosphate | cytosol | 6.3.2.5 | 1157036.3.1114.peg | -